Cardiolipin Biosynthesis CL(18:4(6Z,9Z,12Z,15Z)/20:3(11Z,14Z,17Z)/16:0/20:2(11Z,14Z)) (SMP0248240)

Organism: Homo sapiens
Category: Metabolic

Description:
Cardiolipin (CL) is an important component of the inner mitochondrial membrane where it constitutes about 20% of the total lipid composition. It is essential for the optimal function of numerous enzymes that are involved in mitochondrial energy metabolism (Wikipedia). Cardiolipin biosynthesis occurs mainly in the mitochondria, but there also exists an alternative synthesis route for CDP-diacylglycerol that takes place in the endoplasmic reticulum. This second route may supplement this pathway. All membrane-localized enzymes are coloured dark green in the image. First, dihydroxyacetone phosphate (or glycerone phosphate) from glycolysis is used by the cytosolic enzyme glycerol-3-phosphate dehydrogenase [NAD(+)] to synthesize sn-glycerol 3-phosphate. Second, the mitochondrial outer membrane enzyme glycerol-3-phosphate acyltransferase esterifies an acyl-group to the sn-1 position of sn-glycerol 3-phosphate to form 1-acyl-sn-glycerol 3-phosphate (lysophosphatidic acid or LPA). Third, the enzyme 1-acyl-sn-glycerol-3-phosphate acyltransferase converts LPA into phosphatidic acid (PA or 1,2-diacyl-sn-glycerol 3-phosphate) by esterifying an acyl-group to the sn-2 position of the glycerol backbone. PA is then transferred to the inner mitochondrial membrane to continue cardiolipin synthesis. Fourth, magnesium-dependent phosphatidate cytidylyltransferase catalyzes the conversion of PA into CDP-diacylglycerol. Fifth, CDP-diacylglycerol--glycerol-3-phosphate 3-phosphatidyltransferase synthesizes phosphatidylglycerophosphate (PGP). Sixth, phosphatidylglycerophosphatase and protein-tyrosine phosphatase dephosphorylates PGP to form phosphatidylglycerol (PG). Last, cardiolipin synthase catalyzes the synthesis of cardiolipin by transferring a phosphatidyl group from a second CDP-diacylglycerol to PG. It requires a divalent metal cation cofactor.

Reactions among these elements:
1. Dihydroxyacetone phosphate + NADH => Glycerol 3-phosphate + NAD; catalysed by Glycerol-3-phosphate dehydrogenase [NAD(+)], cytoplasmic (GPD1)
2. Stearidonoyl-CoA + Glycerol 3-phosphate => Coenzyme A + LysoPA(18:4(6Z,9Z,12Z,15Z)/0:0); catalysed by Glycerol-3-phosphate acyltransferase (GPAM)

Proteins:
Glycerol-3-phosphate dehydrogenase [NAD(+)], cytoplasmic (GPD1, P21695); 1-Acyl-sn-glycerol-3-phosphate acyltransferase epsilon (AGPAT5, Q9NUQ2); Phosphatidate cytidylyltransferase 2 (CDS2, O95674); CDP-diacylglycerol--glycerol-3-phosphate 3-phosphatidyltransferase, mitochondrial (PGS1, Q32NB8); Phosphatidylglycerophosphatase and protein-tyrosine phosphatase 1 (PTPMT1, Q8WUK0); Cardiolipin synthase (CRLS1, Q9UJA2); Glycerol-3-phosphate acyltransferase

Genes in the diagram:
GPAM

Metabolites:
Coenzyme A; Cytidine monophosphate; Cytidine triphosphate; Dihydroxyacetone phosphate; Eicosatrienoyl-CoA; Glycerol 3-phosphate; Hydrogen Ion; LysoPA(18:4(6Z,9Z,12Z,15Z)/0:0); NAD; NADH; PG(16:0/16:0); Phosphate; Pyrophosphate; Stearidonoyl-CoA; Water

References:
PMID 16678169, PMID 21173190, PMID 22409430, PMID 16460752, PMID 24549054, PMID 7772607, PMID 14702039, PMID 17974005